867914.5 (emmamglass/PATHGENN): Peptidoglycan biosynthesis
Organism: Staphylococcus aureus LAC
7 reactions and 10 genes.
The model file names no subsystems; reactions are grouped by the subsystem or pathway that their identifiers have in BiGG, VMH, KEGG or MetaCyc, so a group may be only a fragment of its pathway.
The model names genes by KEGG entries, such as sau:SA0876. These are probably homologs, not this organism's own genes.

- UDP-N-acetylmuramoyl-L-alanyl-D-glutamate + ATP + L-Lysine => UDP-N-acetylmuramoyl-L-alanyl-D-glutamyl-L-lysine + ADP + Phosphate + H+ in the cytosol. Udp-N-Acetylmuramoyl-L-Alanyl-D-Glutamate:L-Lysine Gamma-Ligase (Adp-Forming) (EC 6.3.2.7), encoded by sau:SA0876.
- UDP-N-acetylmuramoyl-L-alanyl-D-glutamyl-L-lysine + ATP + Ala-Ala <=> UDP-N-acetylmuramoyl-L-alanyl-D-glutamyl-L-lysyl-D-alanyl-D-alanine + ADP + Phosphate + H+ in the cytosol. Udp-N-Acetylmuramoyl-L-Alanyl-D-Glutamyl-L-Lysine:Alanyl-D-Alanine Ligase (Adp-Forming) (EC 6.3.2.10), encoded by slac:SKTS_14590 or sax:USA300HOU_2077 or hmo:HM1_1592 or halk:CUU95_12670.
- Bactoprenyl diphosphate + H2O => Phosphate + 2 H+ + Undecaprenylphosphate in the cytosol. Undecaprenyl-diphosphate phosphohydrolase (EC 3.6.1.27), encoded by marr:BKP56_04520 or sax:USA300HOU_0706 or sac:SACOL1452.
- UDPMurAc(oyl-L-Ala-D-gamma-Glu-L-Lys-D-Ala-D-Ala) + Undecaprenylphosphate <=> MurAc(oyl-L-Ala-D-gamma-Glu-L-Lys-D-Ala-D-Ala)-diphospho- undecaprenol + UMP in the cytosol. Udpmurac(Oyl-L-Ala-D-Gamma-Glu-L-Lys-D-Ala-D-Ala):Undecaprenyl-Phosphate Phospho-N-Acetylmuramoyl-Pentapeptide-Transferase (EC 2.7.8.13), encoded by sau:SA1025.
- Undecaprenylphosphate + UDP-N-acetylmuramoyl-L-alanyl-D-glutamyl-6-carboxy-L-lysyl-D-alanyl- D-alanine <=> UMP + Undecaprenyl-diphospho-N-acetylmuramoyl-L-alanyl-D-glutamyl-meso-2-6-diaminopimeloyl-D-alanyl-D-alanine in the cytosol. Udp-N-Acetylmuramoyl-L-Alanyl-Gamma-D-Glutamyl-Meso-2,6-Diaminopimeloyl-D-Alanyl-D-Alanine:Undecaprenyl-Phosphate Phospho-N-Acetylmuramoyl-Pentapeptide-Transferase (EC 2.7.8.13), encoded by sau:SA1025.
- Undecaprenyl-diphospho-N-acetylmuramoyl-L-alanyl-D-glutamyl-meso-2-6-diaminopimeloyl-D-alanyl-D-alanine + UDP-N-acetylglucosamine <=> Undecaprenyl-diphospho-N-acetylmuramoyl--N-acetylglucosamine-L-ala-D-glu-meso-2-6-diaminopimeloyl-D-ala-D-ala + UDP in the cytosol. Udp-N-Acetyl-D-Glucosamine:Undecaprenyl-Diphospho-N-Acetylmuramoyl-L-Alanyl-Gamma-D-Glutamyl-Meso-2,6-Diaminopimeloyl-D-Alanyl-D-Alanine 4-Beta-N-Acetylglucosaminlytransferase (EC 2.4.1.227), encoded by sax:USA300HOU_1355.
- MurAc(oyl-L-Ala-D-gamma-Glu-L-Lys-D-Ala-D-Ala)-diphospho- undecaprenol + UDP-N-acetylglucosamine <=> Undecaprenyl-diphospho-N-acetylmuramoyl-(N-acetylglucosamine)-L-alanyl-gamma-D-glutamyl-L-lysyl-D-alanyl-D-alanine + UDP in the cytosol. Udp-N-Acetyl-D-Glucosamine:N-Acetyl-Alpha-D-Muramyl(Oyl-L-Ala-Gamma-D-Glu-L-Lys-D-Ala-D-Ala)-Diphosphoundecaprenol 4-Beta-N-Acetylglucosaminlytransferase (EC 2.4.1.227), encoded by sax:USA300HOU_1355.

Genes: sax:USA300HOU_1355, slac:SKTS_14590, sax:USA300HOU_2077, hmo:HM1_1592, halk:CUU95_12670, sau:SA0876, sau:SA1025, marr:BKP56_04520, sax:USA300HOU_0706, sac:SACOL1452